ecModel_batch (SysBioChalmers/EnzymeConstrained_humanModels): Miscellaneous
Organism: Homo sapiens
40 reactions and 14 genes.

1. (arm) (arm_HMR_3955)
   CO2 + H2O → pmet_HMR_3955  (cytosol)
   Genes: CA9 or CA14 or NAE1 or CA5B or CA5A or CA13

2. (No1) (HMR_3955No1)
   6.6138e-11 prot_Q16790 [extracellular] + pmet_HMR_3955 [cytosol] → H+ [cytosol] + HCO3- [cytosol]
   Genes: CA9

3. (No2) (HMR_3955No2)
   6.6138e-11 prot_Q9ULX7 [extracellular] + pmet_HMR_3955 [cytosol] → H+ [cytosol] + HCO3- [cytosol]
   Genes: CA14

4. (No3) (HMR_3955No3)
   6.6138e-11 prot_Q13564 [extracellular] + pmet_HMR_3955 [cytosol] → H+ [cytosol] + HCO3- [cytosol]
   Genes: NAE1

5. (No4) (HMR_3955No4)
   6.6138e-11 prot_Q9Y2D0 [extracellular] + pmet_HMR_3955 [cytosol] → H+ [cytosol] + HCO3- [cytosol]
   Genes: CA5B

6. (No5) (HMR_3955No5)
   6.6138e-11 prot_P35218 [extracellular] + pmet_HMR_3955 [cytosol] → H+ [cytosol] + HCO3- [cytosol]
   Genes: CA5A

7. (No6) (HMR_3955No6)
   6.6138e-11 prot_Q8N1Q1 [extracellular] + pmet_HMR_3955 [cytosol] → H+ [cytosol] + HCO3- [cytosol]
   Genes: CA13

8. (arm) (arm_HMR_3984)
   2 H2O2 → pmet_HMR_3984  (peroxisome)
   Genes: CAT or ABTB2

9. (No1) (HMR_3984No1)
   2.5602e-09 prot_P04040 [extracellular] + pmet_HMR_3984 [peroxisome] → 2 H2O [peroxisome] + O2 [peroxisome]
   Genes: CAT

10. (No2) (HMR_3984No2)
   pmet_HMR_3984 [peroxisome] + 2.5602e-09 prot_Q8N961 [extracellular] → 2 H2O [peroxisome] + O2 [peroxisome]
   Genes: ABTB2

11. (arm) (arm_HMR_4201)
   H2O2 + methanol → pmet_HMR_4201  (cytosol)
   Genes: PRDX6 or CAT

12. (No1) (HMR_4201No1)
   2.9026e-07 prot_P30041 [extracellular] + pmet_HMR_4201 [cytosol] → formaldehyde [cytosol] + 2 H2O [cytosol]
   Genes: PRDX6

13. (No2) (HMR_4201No2)
   1.2801e-09 prot_P04040 [extracellular] + pmet_HMR_4201 [cytosol] → formaldehyde [cytosol] + 2 H2O [cytosol]
   Genes: CAT

14. (arm) (arm_HMR_4202)
   methanol + NAD+ → pmet_HMR_4202  (cytosol)
   Genes: ADHFE1 or ADH6 or PTGR3 or ADH5 or ADH4

15. (No1) (HMR_4202No1)
   0.0064977 prot_Q8IWW8 [extracellular] + pmet_HMR_4202 [cytosol] → formaldehyde [cytosol] + H+ [cytosol] + NADH [cytosol]
   Genes: ADHFE1

16. (No2) (HMR_4202No2)
   0.00038742 prot_P28332 [extracellular] + pmet_HMR_4202 [cytosol] → formaldehyde [cytosol] + H+ [cytosol] + NADH [cytosol]
   Genes: ADH6

17. (No3) (HMR_4202No3)
   0.00057249 prot_Q8N4Q0 [extracellular] + pmet_HMR_4202 [cytosol] → formaldehyde [cytosol] + H+ [cytosol] + NADH [cytosol]
   Genes: PTGR3

18. (No4) (HMR_4202No4)
   1.5288e-07 prot_P11766 [extracellular] + pmet_HMR_4202 [cytosol] → formaldehyde [cytosol] + H+ [cytosol] + NADH [cytosol]
   Genes: ADH5

19. (No5) (HMR_4202No5)
   0.00038742 prot_P08319 [extracellular] + pmet_HMR_4202 [cytosol] → formaldehyde [cytosol] + H+ [cytosol] + NADH [cytosol]
   Genes: ADH4

20. (arm) (arm_HMR_5406)
   CO2 + H2O → pmet_HMR_5406  (cytosol)
   Genes: CA9 or CA14 or NAE1 or CA5B or CA5A or CA13

21. (No1) (HMR_5406No1)
   6.6138e-11 prot_Q16790 [extracellular] + pmet_HMR_5406 [cytosol] → carbonate [cytosol]
   Genes: CA9

22. (reversible) (arm) (arm_HMR_5406_REV)
   carbonate → pmet_HMR_5406_REV  (cytosol)
   Genes: CA9 or CA14 or NAE1 or CA5B or CA5A or CA13

23. (reversible) (No1) (HMR_5406_REVNo1)
   6.6138e-11 prot_Q16790 [extracellular] + pmet_HMR_5406_REV [cytosol] → CO2 [cytosol] + H2O [cytosol]
   Genes: CA9

24. (reversible) (No2) (HMR_5406_REVNo2)
   6.6138e-11 prot_Q9ULX7 [extracellular] + pmet_HMR_5406_REV [cytosol] → CO2 [cytosol] + H2O [cytosol]
   Genes: CA14

25. (reversible) (No3) (HMR_5406_REVNo3)
   6.6138e-11 prot_Q13564 [extracellular] + pmet_HMR_5406_REV [cytosol] → CO2 [cytosol] + H2O [cytosol]
   Genes: NAE1

26. (reversible) (No4) (HMR_5406_REVNo4)
   6.6138e-11 prot_Q9Y2D0 [extracellular] + pmet_HMR_5406_REV [cytosol] → CO2 [cytosol] + H2O [cytosol]
   Genes: CA5B

27. (reversible) (No5) (HMR_5406_REVNo5)
   6.6138e-11 prot_P35218 [extracellular] + pmet_HMR_5406_REV [cytosol] → CO2 [cytosol] + H2O [cytosol]
   Genes: CA5A

28. (reversible) (No6) (HMR_5406_REVNo6)
   6.6138e-11 prot_Q8N1Q1 [extracellular] + pmet_HMR_5406_REV [cytosol] → CO2 [cytosol] + H2O [cytosol]
   Genes: CA13

29. (No2) (HMR_5406No2)
   6.6138e-11 prot_Q9ULX7 [extracellular] + pmet_HMR_5406 [cytosol] → carbonate [cytosol]
   Genes: CA14

30. (No3) (HMR_5406No3)
   6.6138e-11 prot_Q13564 [extracellular] + pmet_HMR_5406 [cytosol] → carbonate [cytosol]
   Genes: NAE1

31. (No4) (HMR_5406No4)
   6.6138e-11 prot_Q9Y2D0 [extracellular] + pmet_HMR_5406 [cytosol] → carbonate [cytosol]
   Genes: CA5B

32. (No5) (HMR_5406No5)
   6.6138e-11 prot_P35218 [extracellular] + pmet_HMR_5406 [cytosol] → carbonate [cytosol]
   Genes: CA5A

33. (No6) (HMR_5406No6)
   6.6138e-11 prot_Q8N1Q1 [extracellular] + pmet_HMR_5406 [cytosol] → carbonate [cytosol]
   Genes: CA13

34. (arm) (arm_HMR_8751)
   CO2 + H2O → pmet_HMR_8751  (mitochondria)
   Genes: CA5B or CA5A

35. (No1) (HMR_8751No1)
   6.6138e-11 prot_Q9Y2D0 [extracellular] + pmet_HMR_8751 [mitochondria] → carbonate [mitochondria]
   Genes: CA5B

36. (reversible) (arm) (arm_HMR_8751_REV)
   carbonate → pmet_HMR_8751_REV  (mitochondria)
   Genes: CA5B or CA5A

37. (reversible) (No1) (HMR_8751_REVNo1)
   6.6138e-11 prot_Q9Y2D0 [extracellular] + pmet_HMR_8751_REV [mitochondria] → CO2 [mitochondria] + H2O [mitochondria]
   Genes: CA5B

38. (reversible) (No2) (HMR_8751_REVNo2)
   6.6138e-11 prot_P35218 [extracellular] + pmet_HMR_8751_REV [mitochondria] → CO2 [mitochondria] + H2O [mitochondria]
   Genes: CA5A

39. (No2) (HMR_8751No2)
   6.6138e-11 prot_P35218 [extracellular] + pmet_HMR_8751 [mitochondria] → carbonate [mitochondria]
   Genes: CA5A

40. (No1) (HMR_8752No1)
   H2O2 [lysosome] + methanol [lysosome] + 2.9026e-07 prot_P30041 [extracellular] → formaldehyde [lysosome] + 2 H2O [lysosome]
   Genes: PRDX6